Cardiolipin Biosynthesis CL(a-13:0/i-13:0/a-17:0/a-15:0) (SMP0045633, PW046539)

Organism: Homo sapiens
Category: Disease

Reactions
1. NADH + Dihydroxyacetone phosphate + Hydrogen Ion => NAD + Glycerol 3-phosphate; catalysed by Glycerol-3-phosphate dehydrogenase [NAD(+)], cytoplasmic (GPD1)
2. Anteisotridecanoyl-CoA + Glycerol 3-phosphate => Coenzyme A + LPA(a-13:0/0:0); catalysed by Glycerol-3-phosphate acyltransferase 1, mitochondrial (GPAM)
3. LPA(a-13:0/0:0) + Isotridecanoyl-CoA => Coenzyme A + PA(a-13:0/i-13:0); catalysed by 1-acyl-sn-glycerol-3-phosphate acyltransferase epsilon (AGPAT5)
4. Cytidine triphosphate + PA(a-13:0/i-13:0) => CDP-DG(a-13:0/i-13:0) + Pyrophosphate; catalysed by Phosphatidate cytidylyltransferase 2 (CDS2); EC 2.7.7.41
5. CDP-DG(a-13:0/i-13:0) + Glycerol 3-phosphate => Cytidine monophosphate + PGP(a-13:0/i-13:0); catalysed by CDP-diacylglycerol--glycerol-3-phosphate 3-phosphatidyltransferase, mitochondrial (PGS1); EC 2.7.8.5
6. PGP(a-13:0/i-13:0) + Water => PG(a-13:0/i-13:0) + Phosphate; catalysed by Phosphatidylglycerophosphatase and protein-tyrosine phosphatase 1 (PTPMT1)
7. CDP-DG(a-17:0/a-15:0) + PG(a-13:0/i-13:0) => Cytidine monophosphate + CL(a-13:0/i-13:0/a-17:0/a-15:0); catalysed by Cardiolipin synthase (CRLS1)

Linked pathways
Glycolysis via Dihydroxyacetone phosphate

Proteins
Phosphatidate cytidylyltransferase 2 (CDS2, O95674); Cardiolipin synthase (CRLS1, Q9UJA2); CDP-diacylglycerol--glycerol-3-phosphate 3-phosphatidyltransferase, mitochondrial (PGS1, Q32NB8); Glycerol-3-phosphate acyltransferase 1, mitochondrial (GPAM, Q9HCL2); Glycerol-3-phosphate dehydrogenase [NAD(+)], cytoplasmic (GPD1, P21695); Phosphatidylglycerophosphatase and protein-tyrosine phosphatase 1 (PTPMT1, Q8WUK0); 1-acyl-sn-glycerol-3-phosphate acyltransferase epsilon (AGPAT5, Q9NUQ2)

Metabolites
Anteisotridecanoyl-CoA; CDP-DG(a-13:0/i-13:0); CDP-DG(a-17:0/a-15:0); CL(a-13:0/i-13:0/a-17:0/a-15:0); Coenzyme A; Cytidine monophosphate; Cytidine triphosphate; Dihydroxyacetone phosphate; Glycerol 3-phosphate; Hydrogen Ion; Isotridecanoyl-CoA; LPA(a-13:0/0:0); NAD; NADH; PA(a-13:0/i-13:0); PG(a-13:0/i-13:0); PGP(a-13:0/i-13:0); Phosphate; Pyrophosphate; Water

Summary
Cardiolipin (CL) is an important component of the inner mitochondrial membrane where it constitutes about 20% of the total lipid composition. It is essential for the optimal function of numerous enzymes that are involved in mitochondrial energy metabolism. (Wikipedia) Cardiolipin biosynthesis occurs mainly in the mitochondria, but there also exists an alternative synthesis route for CDP-diacylglycerol that takes place in the endoplasmic reticulum. This second route may supplement this pathway. All membrane-localized enzymes are coloured dark green in the image. First, dihydroxyacetone phosphate (or glycerone phosphate) from glycolysis is used by the cytosolic enzyme glycerol-3-phosphate dehydrogenase [NAD(+)] to synthesize sn-glycerol 3-phosphate. Second, the mitochondrial outer membrane enzyme glycerol-3-phosphate acyltransferase esterifies an acyl-group to the sn-1 position of sn-glycerol 3-phosphate to form 1-acyl-sn-glycerol 3-phosphate (lysophosphatidic acid or LPA). Third, the enzyme 1-acyl-sn-glycerol-3-phosphate acyltransferase converts LPA into phosphatidic acid (PA or 1,2-diacyl-sn-glycerol 3-phosphate) by esterifying an acyl-group to the sn-2 position of the glycerol backbone. PA is then transferred to the inner mitochondrial membrane to continue cardiolipin synthesis. Fourth, magnesium-dependent phosphatidate cytidylyltransferase catalyzes the conversion of PA into CDP-diacylglycerol. Fifth, CDP-diacylglycerol--glycerol-3-phosphate 3-phosphatidyltransferase synthesizes phosphatidylglycerophosphate (PGP). Sixth, phosphatidylglycerophosphatase and protein-tyrosine phosphatase dephosphorylates PGP to form phosphatidylglycerol (PG). Last, cardiolipin synthase catalyzes the synthesis of cardiolipin by transferring a phosphatidyl group from a second CDP-diacylglycerol to PG. It requires a divalent metal cation cofactor. Newly synthesized cardiolipins undergo remodeling, a process carried out by the enzyme tafazzin. A mutated tafazzin gene disrupts this post-synthetic remodeling and causes Barth syndrome (BTHS), an X-linked human disease (PMID: 16973164). BTHS patients seem to lack acyl specificity and consequently, many potential cardiolipin species can exist (PMID: 16226238).

References
PMID 16678169, PMID 21173190, PMID 22409430, PMID 18238778, PMID 16460752, PMID 24549054, PMID 7772607, PMID 14702039, PMID 17974005